One subsystem of GCF_964248735.1 (pascalaldo/bigg_models_data), a genome-scale metabolic model of an organism or community that the file does not name: 7 reactions and 3 genes.
The model file names no subsystems; reactions are grouped by the subsystem or pathway that their identifiers have in BiGG, VMH, KEGG or MetaCyc, so a group may be only a fragment of its pathway.

1. Deoxycytidine kinase, EC 2.7.1.145, 2.7.1.213, 2.7.1.74
   ATP + Deoxycytidine => ADP + DCMP + H+  (cytosol)
   Genes: CLOINNGCF_964248735_18885
   Rhea 46040, 46041; KEGG R01666; MetaNetX MNXR95433

2. NAD kinase  GTP, EC 2.7.1.23
   GTP + NAD+ => GDP + H+ + NADP+  (cytosol)
   Genes: CLOINNGCF_964248735_07515
   MetaNetX MNXR101883

3. NAD kinase  dATP, EC 2.7.1.23
   DATP + NAD+ => DADP + H+ + NADP+  (cytosol)
   Genes: CLOINNGCF_964248735_07515
   MetaNetX MNXR101884

4. NAD kinase  dGTP, EC 2.7.1.23
   DGTP + NAD+ => DGDP + H+ + NADP+  (cytosol)
   Genes: CLOINNGCF_964248735_07515
   MetaNetX MNXR101885

5. NAD kinase  dCTP, EC 2.7.1.23
   DCTP + NAD+ => DCDP + H+ + NADP+  (cytosol)
   Genes: CLOINNGCF_964248735_07515
   MetaNetX MNXR101886

6. NAD kinase  dTTP, EC 2.7.1.23
   DTTP + NAD+ => DTDP + H+ + NADP+  (cytosol)
   Genes: CLOINNGCF_964248735_07515
   MetaNetX MNXR101887

7. Phosphoribosylaminoimidazole synthetase, EC 6.3.3.1
   ATP + 2-(Formamido)-N1-(5-phospho-D-ribosyl)acetamidine => ADP + 5-amino-1-(5-phospho-D-ribosyl)imidazole + H+ + Phosphate  (cytosol)
   Genes: CLOINNGCF_964248735_07260
   Rhea 23032, 23033; MetaNetX MNXR138720

Subsystem: Nucleotides and nucleic acids